Thiamine metabolism in Bacillus amyloliquefaciens XH7
Subsystem of AGORA2 Bacillus amyloliquefaciens XH7, a genome-scale metabolic model of Bacillus amyloliquefaciens XH7, version 2.01. It holds 12 reactions and 14 genes.

reaction | equation | compartment | EC | gene rule | PMID
4-amino-5-hydroxymethyl-2-methylpyrimidine synthetase | 5-amino-1-(5-phospho-D-ribosyl)imidazole + Water → 4-Amino-5-hydroxymethyl-2-methylpyrimidine + glycolaldehyde + 0.5 O2 + hydrogenphosphate | cytosol | - | BAXH7_RS04140 | -
hydroxymethylpyrimidine kinase (ATP) | 4-Amino-5-hydroxymethyl-2-methylpyrimidine + ATP → 4-Amino-2-methyl-5-phosphomethylpyrimidine + ADP + proton | cytosol | 2.7.1.49 | BAXH7_RS11335 | -
phosphomethylpyrimidine kinase | 4-Amino-2-methyl-5-phosphomethylpyrimidine + ATP → 2-Methyl-4-amino-5-hydroxymethylpyrimidine diphosphate + ADP | cytosol | 2.7.4.7 | BAXH7_RS11335 | -
thiamine-phosphate diphosphorylase | 2-Methyl-4-amino-5-hydroxymethylpyrimidine diphosphate + 4-Methyl-5-(2-phosphoethyl)-thiazole + proton → Diphosphate + Thiamin monophosphate | cytosol | 2.5.1.3 | BAXH7_RS18755 | -
thiamine-phosphate kinase | ATP + Thiamin monophosphate → ADP + Thiamine diphosphate | cytosol | 2.7.4.16 | BAXH7_RS02825 | -
4-amino-2-methyl-5-phosphomethylpyrimidine synthetase | 5-amino-1-(5-phospho-D-ribosyl)imidazole + Water + Nicotinamide adenine dinucleotide → 4-Amino-2-methyl-5-phosphomethylpyrimidine + 2 Formate + 3 proton + Nicotinamide adenine dinucleotide - reduced | cytosol | - | - | -
Glycine oxidase | Glycine + O2 → Hydrogen peroxide + Iminoglycine | cytosol | 1.4.3.19 | BAXH7_RS11355 | -
Glycine oxidase | Glycine + Water + O2 → glyoxylate + Hydrogen peroxide + Ammonium | cytosol | 1.4.3.19, 1.4.3.3 | BAXH7_RS11355 | -
thiazole phosphate synthesis | ATP + L-cysteine + 1-deoxy-D-xylulose 5-phosphate + L-tyrosine → 4-Hydroxy-benzyl alcohol + 4-Methyl-5-(2-phosphoethyl)-thiazole + L-alanine + AMP + Carbon dioxide + Water + proton + Diphosphate | cytosol | - | BAXH7_RS11350 and (BAXH7_RS13010 or BAXH7_RS13165 or BAXH7_RS01340) and BAXH7_RS11345 and unknown gene and BAXH7_RS11340 and unknown gene | -
Thiamin Pyrophosphokinase (Ec 2.7.6.2) | ATP + Thiamin → AMP + proton + Thiamine diphosphate | cytosol | 2.7.6.2 | BAXH7_RS08980 | -
thiaminase | Water + Thiamin → 4-Amino-5-hydroxymethyl-2-methylpyrimidine + 4-Methyl-5-(2-hydroxyethyl)-thiazole + proton | cytosol | 3.5.99.2 | BAXH7_RS11365 | -
hydroxyethylthiazole kinase | 4-Methyl-5-(2-hydroxyethyl)-thiazole + ATP → 4-Methyl-5-(2-phosphoethyl)-thiazole + ADP + proton | cytosol | 2.7.1.50 | BAXH7_RS18760 | -

Genes: BAXH7_RS04140, BAXH7_RS11355, BAXH7_RS18760, BAXH7_RS11335, BAXH7_RS11350, BAXH7_RS13010, BAXH7_RS13165, BAXH7_RS01340, BAXH7_RS11345, BAXH7_RS11340, BAXH7_RS08980, BAXH7_RS11365, BAXH7_RS02825, BAXH7_RS18755